# Folate biosynthesis - Marinobacter sp. Arc7-DN-1
KEGG pathway mara00790
Organism: Marinobacter sp. Arc7-DN-1 (Prokaryotes > Bacteria > other Gammaproteobacteria > Marinobacter)
Genes are placed on KEGG's reference pathway by orthology. The organism may not use every step.
Class: Metabolism > Metabolism of cofactors and vitamins

[Tetrahydrofolate biosynthesis, GTP => THF (module M00126, complete in this genome)]
1) GTP => Formamidopyrimidine nucleoside triphosphate. GTP + H2O <=> Formamidopyrimidine nucleoside triphosphate (R00428, EC 3.5.4.16). Catalysed by GTP cyclohydrolase IA: folE (D0851_13175).
2) Formamidopyrimidine nucleoside triphosphate => 2,5-Diaminopyrimidine nucleoside triphosphate. Formamidopyrimidine nucleoside triphosphate + H2O <=> 2,5-Diaminopyrimidine nucleoside triphosphate + Formate (R05046, EC 3.5.4.16). Catalysed by GTP cyclohydrolase IA: folE.
3) 2,5-Diaminopyrimidine nucleoside triphosphate <=> 2,5-Diamino-6-(5'-triphosphoryl-3',4'-trihydroxy-2'-oxopentyl)-amino-4-oxopyrimidine (R05048, EC 3.5.4.16). Catalysed by GTP cyclohydrolase IA: folE.
4) 2,5-Diamino-6-(5'-triphosphoryl-3',4'-trihydroxy-2'-oxopentyl)-amino-4-oxopyrimidine => 7,8-Dihydroneopterin 3'-triphosphate. 7,8-Dihydroneopterin 3'-triphosphate + H2O <=> 2,5-Diamino-6-(5'-triphosphoryl-3',4'-trihydroxy-2'-oxopentyl)-amino-4-oxopyrimidine (R04639, EC 3.5.4.16). Catalysed by GTP cyclohydrolase IA: folE.
5) 7,8-Dihydroneopterin 3'-triphosphate => Dihydroneopterin phosphate. Reaction R04638. No gene is listed for this step.
6) Dihydroneopterin phosphate => 7,8-Dihydroneopterin. Reaction R04621. No gene is listed for this step.
  Alternative to steps 5-6: 7,8-Dihydroneopterin 3'-triphosphate => 7,8-Dihydroneopterin. 7,8-Dihydroneopterin 3'-triphosphate + 3 H2O <=> 7,8-Dihydroneopterin + 3 Orthophosphate (R04620, EC 3.1.3.1). Catalysed by alkaline phosphatase: D0851_06370, D0851_06375; alkaline phosphatase D: D0851_10820.
7) 7,8-Dihydroneopterin => 6-(Hydroxymethyl)-7,8-dihydropterin. 7,8-Dihydroneopterin <=> Glycolaldehyde + 6-(Hydroxymethyl)-7,8-dihydropterin (R03504, EC 4.1.2.25). Catalysed by 7,8-dihydroneopterin aldolase/epimerase/oxygenase: D0851_15335.
8) 6-(Hydroxymethyl)-7,8-dihydropterin => 6-Hydroxymethyl-7,8-dihydropterin diphosphate. ATP + 6-(Hydroxymethyl)-7,8-dihydropterin <=> AMP + 6-Hydroxymethyl-7,8-dihydropterin diphosphate (R03503, EC 2.7.6.3). Catalysed by 2-amino-4-hydroxy-6-hydroxymethyldihydropteridine diphosphokinase: folK (D0851_15340), folK (D0851_15360).
9) From the product of step 7: 6-(Hydroxymethyl)-7,8-dihydropterin => Dihydropteroate. 6-(Hydroxymethyl)-7,8-dihydropterin + 4-Aminobenzoate <=> Dihydropteroate + H2O (R03066, EC 2.5.1.15). Catalysed by dihydropteroate synthase: folP (D0851_09365).
10) From the product of step 8: 6-Hydroxymethyl-7,8-dihydropterin diphosphate => Dihydropteroate. 6-Hydroxymethyl-7,8-dihydropterin diphosphate + 4-Aminobenzoate <=> Diphosphate + Dihydropteroate (R03067, EC 2.5.1.15). Catalysed by dihydropteroate synthase: folP.
11) Dihydropteroate => Dihydrofolate. ATP + Dihydropteroate + L-Glutamate <=> ADP + Orthophosphate + Dihydrofolate (R02237, EC 6.3.2.12, 6.3.2.17). Catalysed by dihydrofolate synthase / folylpolyglutamate synthase: D0851_02625.
12) Dihydrofolate <=> Tetrahydrofolate. Tetrahydrofolate + NAD+ <=> Dihydrofolate + NADH + H+ (R00936, EC 1.5.1.3). Catalysed by dihydrofolate reductase: D0851_17010. Alternatively: Tetrahydrofolate + NADP+ <=> Dihydrofolate + NADPH + H+ (R00939, EC 1.5.1.3). Catalysed by dihydrofolate reductase: D0851_17010.

[Molybdenum cofactor biosynthesis, GTP => molybdenum cofactor (module M00880, complete in this genome)]
1) GTP => (8S)-3',8-Cyclo-7,8-dihydroguanosine 5'-triphosphate. GTP + S-Adenosyl-L-methionine + Reduced acceptor <=> (8S)-3',8-Cyclo-7,8-dihydroguanosine 5'-triphosphate + 5'-Deoxyadenosine + L-Methionine + Acceptor (R09394, EC 4.1.99.22). Catalysed by GTP 3',8-cyclase: moaA (D0851_08080).
2) (8S)-3',8-Cyclo-7,8-dihydroguanosine 5'-triphosphate => Precursor Z. (8S)-3',8-Cyclo-7,8-dihydroguanosine 5'-triphosphate + H2O <=> Precursor Z + Diphosphate (R11372, EC 4.6.1.17). Catalysed by cyclic pyranopterin monophosphate synthase: moaC (D0851_16700).
3) Precursor Z => Molybdopterin. Precursor Z + 2 Thiocarboxy-[sulfur-carrier protein] <=> Molybdopterin + 2 Sulfur-carrier protein (R09395, EC 2.8.1.12). Catalysed by molybdopterin synthase catalytic subunit: D0851_14830.
4) Molybdopterin => Adenylated molybdopterin. ATP + Molybdopterin <=> Diphosphate + Adenylated molybdopterin (R09726, EC 2.7.7.75). Catalysed by molybdopterin adenylyltransferase: moaB (D0851_14845).
5) Adenylated molybdopterin => Molybdoenzyme molybdenum cofactor. Adenylated molybdopterin + Molybdate <=> Molybdoenzyme molybdenum cofactor + AMP + H2O (R09735, EC 2.10.1.1). Catalysed by molybdopterin molybdotransferase: D0851_14510, D0851_14840.

[PreQ1 biosynthesis, GTP => 7-Aminomethyl-7-deazaguanine (module M00988, partly present)]
1) GTP => Formamidopyrimidine nucleoside triphosphate. Reaction R00428 (folE), as in step 1 of module M00126.
2) Formamidopyrimidine nucleoside triphosphate => 2,5-Diaminopyrimidine nucleoside triphosphate. Reaction R05046 (folE), as in step 2 of module M00126.
3) 2,5-Diaminopyrimidine nucleoside triphosphate => 2,5-Diamino-6-(5'-triphosphoryl-3',4'-trihydroxy-2'-oxopentyl)-amino-4-oxopyrimidine. Reaction R05048 (folE), as in step 3 of module M00126.
4) 2,5-Diamino-6-(5'-triphosphoryl-3',4'-trihydroxy-2'-oxopentyl)-amino-4-oxopyrimidine => 7,8-Dihydroneopterin 3'-triphosphate. Reaction R04639 (folE), as in step 4 of module M00126.
5) 7,8-Dihydroneopterin 3'-triphosphate => 6-Carboxy-5,6,7,8-tetrahydropterin. Reaction R09959. No gene is listed for this step.
6) 6-Carboxy-5,6,7,8-tetrahydropterin => 7-Carboxy-7-carbaguanine. 6-Carboxy-5,6,7,8-tetrahydropterin <=> 7-Carboxy-7-carbaguanine + Ammonia (R10002, EC 4.3.99.3). Catalysed by 7-carboxy-7-deazaguanine synthase: queE (D0851_12035).
7) 7-Carboxy-7-carbaguanine => 7-Cyano-7-carbaguanine. 2 ATP + Ammonia + 7-Carboxy-7-carbaguanine <=> 2 AMP + 2 Diphosphate + 7-Cyano-7-carbaguanine (R09978, EC 6.3.4.20). Catalysed by 7-cyano-7-deazaguanine synthase: queC (D0851_12040).
8) 7-Cyano-7-carbaguanine => 7-Aminomethyl-7-carbaguanine. 7-Aminomethyl-7-carbaguanine + 2 NADP+ <=> 7-Cyano-7-carbaguanine + 2 NADPH + 2 H+ (R07605, EC 1.7.1.13). Catalysed by 7-cyano-7-deazaguanine reductase: queF (D0851_00660).

[Further reactions]
  GTP => 2,5-Diamino-6-(5-phospho-D-ribosylamino)pyrimidin-4(3H)-one. GTP + 4 H2O <=> Formate + 2,5-Diamino-6-(5-phospho-D-ribosylamino)pyrimidin-4(3H)-one + 2 Orthophosphate (R00425, EC 3.5.4.25). Catalysed by GTP cyclohydrolase II: ribA (D0851_16705); 3,4-dihydroxy 2-butanone 4-phosphate synthase / GTP cyclohydrolase II: ribB (D0851_16250).
  7,8-Dihydroneopterin 3'-triphosphate <=> 7,8-Dihydromonapterin 3'-triphosphate (R11082, EC 5.1.99.7). Catalysed by D-erythro-7,8-dihydroneopterin triphosphate epimerase: D0851_13170.
  7,8-Dihydroneopterin => 7,8-Dihydroxanthopterin. 7,8-Dihydroneopterin + Oxygen <=> 7,8-Dihydroxanthopterin + Formate + Glycolaldehyde (R11037, EC 1.13.11.81). Catalysed by 7,8-dihydroneopterin aldolase/epimerase/oxygenase: D0851_15335.
  7,8-Dihydroneopterin <=> 7,8-Dihydromonapterin (R11073, EC 5.1.99.8). Catalysed by 7,8-dihydroneopterin aldolase/epimerase/oxygenase: D0851_15335.
  Dihydrofolate <=> Folate. Dihydrofolate + NAD+ <=> Folate + NADH + H+ (R02235, EC 1.5.1.3). Catalysed by dihydrofolate reductase: D0851_17010.
  Folate => Tetrahydrofolate. Tetrahydrofolate + 2 NAD+ <=> Folate + 2 NADH + 2 H+ (R00937, EC 1.5.1.3). Catalysed by dihydrofolate reductase: D0851_17010.
  Tetrahydrofolate <=> THF-L-glutamate. ATP + Tetrahydrofolate + L-Glutamate <=> ADP + Orthophosphate + THF-L-glutamate (R00942, EC 6.3.2.17). Catalysed by dihydrofolate synthase / folylpolyglutamate synthase: D0851_02625.
  Folate => Tetrahydrofolate. Tetrahydrofolate + 2 NADP+ <=> Folate + 2 NADPH + 2 H+ (R00940, EC 1.5.1.3). Catalysed by dihydrofolate reductase: D0851_17010.
  Dihydrofolate <=> Folate. Dihydrofolate + NADP+ <=> Folate + NADPH + H+ (R02236, EC 1.5.1.3). Catalysed by dihydrofolate reductase: D0851_17010.
  4a-Hydroxytetrahydrobiopterin => Dihydrobiopterin. 4a-Hydroxytetrahydrobiopterin <=> Dihydrobiopterin + H2O (R04734, EC 4.2.1.96). Catalysed by 4a-hydroxytetrahydrobiopterin dehydratase: D0851_20100.
  7,8-Dihydrobiopterin => Tetrahydrobiopterin. Tetrahydrobiopterin + NADP+ <=> 7,8-Dihydrobiopterin + NADPH + H+ (R11765, EC 1.5.1.3, 1.5.1.33). Catalysed by dihydrofolate reductase: D0851_17010; pteridine reductase: D0851_08975.
  Molybdoenzyme molybdenum cofactor => Guanylyl molybdenum cofactor. Molybdoenzyme molybdenum cofactor + GTP <=> Guanylyl molybdenum cofactor + Diphosphate (R11581, EC 2.7.7.77). Catalysed by molybdenum cofactor guanylyltransferase: mobA (D0851_14520).
  Chorismate => 4-Amino-4-deoxychorismate. Chorismate + L-Glutamine <=> 4-Amino-4-deoxychorismate + L-Glutamate (R01716, EC 2.6.1.85). Catalysed by para-aminobenzoate synthetase component I: pabB (D0851_02750).
  4-Amino-4-deoxychorismate => 4-Aminobenzoate. 4-Amino-4-deoxychorismate <=> 4-Aminobenzoate + Pyruvate (R05553, EC 4.1.3.38). Catalysed by 4-amino-4-deoxychorismate lyase: D0851_04280.
  Biopterin => Tetrahydrobiopterin. Tetrahydrobiopterin + 2 NADP+ <=> Biopterin + 2 NADPH + 2 H+ (R01812, EC 1.5.1.33). Catalysed by pteridine reductase: D0851_08975.
  Biopterin => 7,8-Dihydrobiopterin. 7,8-Dihydrobiopterin + NADP+ <=> Biopterin + NADPH + H+ (R12644, EC 1.5.1.33). Catalysed by pteridine reductase: D0851_08975.
  THF-polyglutamate <=> THF-polyglutamate. ATP + THF-polyglutamate(n) + L-Glutamate <=> ADP + Orthophosphate + THF-polyglutamate(n+1) (R04241, EC 6.3.2.17). Catalysed by dihydrofolate synthase / folylpolyglutamate synthase: D0851_02625.

[Modules complete in this genome]
  Tetrahydrofolate biosynthesis, GTP => THF (M00126)
  Molybdenum cofactor biosynthesis, GTP => molybdenum cofactor (M00880)
